# De Novo Triacylglycerol Biosynthesis TG(8:0/21:0/10:0) (SMP0026656, PW027531)

Organism: Homo sapiens
Category: Metabolite Pathway / Metabolic

## Summary
A triglyceride (TG, triacylglycerol, TAG, or triacylglyceride) is an ester derived from glycerol and three fatty acids. Triglycerides are the main constituents of body fat in humans and other animals, as well as vegetable fat. They are also present in the blood to enable the bidirectional transference of adipose fat and blood glucose from the liver, and are a major component of human skin oils. (Wikipedia) De novo biosynthesis of triglycerides is also known as the phosphatidic acid pathway, and it is mainly associated with the liver and adipose tissue. All membrane-localized enzymes are coloured dark green in the image. First, dihydroxyacetone phosphate (or glycerone phosphate) from glycolysis is used by the cytosolic enzyme glycerol-3-phosphate dehydrogenase [NAD(+)] to synthesize sn-glycerol 3-phosphate. Second, the mitochondrial outer membrane enzyme glycerol-3-phosphate acyltransferase esterifies an acyl-group to the sn-1 position of sn-glycerol 3-phosphate to form 1-acyl-sn-glycerol 3-phosphate (lysophosphatidic acid or LPA). The next three steps are localized to the endoplasmic reticulum membrane. The enzyme 1-acyl-sn-glycerol-3-phosphate acyltransferase converts LPA into phosphatidic acid (1,2-diacyl-sn-glycerol 3-phosphate) by esterifying an acyl-group to the sn-2 position of the glycerol backbone. Next, magnesium-dependent phosphatidate phosphatase catalyzes the conversion of phosphatidic acid into diacylglycerol. Last, the enzyme diacylglycerol O-acyltransferase synthesizes triacylglycerol from diacylglycerol and a fatty acyl-CoA.

## Reactions and transport
1. NADH + Dihydroxyacetone phosphate + Hydrogen Ion => NAD + Glycerol 3-phosphate; catalysed by Glycerol-3-phosphate dehydrogenase [NAD(+)], cytoplasmic (GPD1)
2. Octanoyl-CoA + Glycerol 3-phosphate => Coenzyme A + LPA(8:0/0:0); catalysed by Glycerol-3-phosphate acyltransferase 1, mitochondrial (GPAM)
3. LPA(8:0/0:0) + Heneicosanoyl-CoA => Coenzyme A + PA(8:0/21:0); catalysed by 1-acyl-sn-glycerol-3-phosphate acyltransferase alpha (AGPAT1)
4. PA(8:0/21:0) + Water => Phosphate + DG(8:0/21:0/0:0); catalysed by Phosphatidate phosphatase LPIN1 (LPIN1)
5. Decanoyl-CoA + DG(8:0/21:0/0:0) => Coenzyme A + TG(8:0/21:0/10:0); catalysed by Diacylglycerol O-acyltransferase 1 (DGAT1)

## Linked pathways
Glycolysis via Dihydroxyacetone phosphate

## Proteins
Glycerol-3-phosphate acyltransferase 1, mitochondrial (GPAM, Q9HCL2); Glycerol-3-phosphate dehydrogenase [NAD(+)], cytoplasmic (GPD1, P21695); 1-acyl-sn-glycerol-3-phosphate acyltransferase alpha (AGPAT1, Q99943); Diacylglycerol O-acyltransferase 1 (DGAT1, O75907); Phosphatidate phosphatase LPIN1 (LPIN1, Q14693)

## Metabolites
Coenzyme A; DG(8:0/21:0/0:0); Decanoyl-CoA; Dihydroxyacetone phosphate; Glycerol 3-phosphate; Heneicosanoyl-CoA; Hydrogen Ion; LPA(8:0/0:0); NAD; NADH; Octanoyl-CoA; PA(8:0/21:0); Phosphate; TG(8:0/21:0/10:0); Water

## References
PMID 18238778, PMID 21873652, PMID 16214399, PMID 8944226, PMID 24549054, PMID 7772607, PMID 14702039, PMID 17974005